Pathway: Metabolic pathways - Aeromicrobium chenweiae (part 7 of 7)
KEGG pathway aez01100
Organism: Aeromicrobium chenweiae (Prokaryotes > Bacteria > Actinomycetota > Aeromicrobium)
Derived from the reference map by orthology, which does not show that the pathway is active here.

[Further reactions]
  Naringenin <=> Naringenin 7-O-beta-D-glucoside. Naringenin 7-O-beta-D-glucoside + H2O <=> Naringenin + beta-D-Glucose (R13081, EC 3.2.1.21). Catalysed by beta-glucosidase: C3E78_05200, C3E78_07730; beta-glucosidase: C3E78_11205.
  Tyramine <=> 4-Hydroxyphenylacetaldehyde. Tyramine + H2O + Oxygen <=> 4-Hydroxyphenylacetaldehyde + Ammonia + Hydrogen peroxide (R02382, EC 1.4.3.21). Catalysed by primary-amine oxidase: tynA.
  1,3-Diaminopropane <=> 3-Aminopropanal. 1,3-Diaminopropane + Oxygen + H2O <=> 3-Aminopropanal + Ammonia + Hydrogen peroxide (R03139, EC 1.4.3.21). Catalysed by primary-amine oxidase: tynA.
  (S)-4-Hydroxymandelonitrile <=> Dhurrin. Dhurrin + H2O <=> (S)-4-Hydroxymandelonitrile + beta-D-Glucose (R10035, EC 3.2.1.21). Catalysed by beta-glucosidase: C3E78_05200, C3E78_07730; beta-glucosidase: C3E78_11205.
  Sphinganine 1-phosphate <=> Ethanolamine phosphate. Sphinganine 1-phosphate <=> Ethanolamine phosphate + Hexadecanal (R02464, EC 4.1.2.27). Catalysed by sphinganine-1-phosphate aldolase: C3E78_03180.
  Reduced FMN <=> FMN. Reduced FMN + NADP+ <=> FMN + NADPH + H+ (R05706, EC 1.5.1.38). Catalysed by FMN reductase: C3E78_00905.
  L-Ribulose 5-phosphate <=> L-Ribulose. ATP + L-Ribulose <=> ADP + L-Ribulose 5-phosphate (R02439, EC 2.7.1.16). Catalysed by L-ribulokinase: araB.
  Formaldehyde <=> Formate. Formaldehyde + NAD+ + H2O <=> Formate + NADH + H+ (R00604, EC 1.2.1.46). Catalysed by glutathione-independent formaldehyde dehydrogenase: fdhA (C3E78_08655).
  D-Galacturonate <=> D-Galactaro-1,5-lactone. D-Galacturonate + NAD+ <=> D-Galactaro-1,5-lactone + NADH + H+ (R10841, EC 1.1.1.203). Catalysed by uronate dehydrogenase: C3E78_13990.
  Dopamine <=> 3,4-Dihydroxyphenylacetaldehyde. Dopamine + H2O + Oxygen <=> 3,4-Dihydroxyphenylacetaldehyde + Ammonia + Hydrogen peroxide (R04300, EC 1.4.3.21). Catalysed by primary-amine oxidase: tynA.
  5-Oxoproline <=> L-Glutamate. ATP + 5-Oxoproline + 2 H2O <=> ADP + Orthophosphate + L-Glutamate (R00251, EC 3.5.2.9). Catalysed by 5-oxoprolinase (ATP-hydrolysing) subunit A: C3E78_14570.
  Propanoate <=> Propanoyl-CoA. ATP + Propanoate + CoA <=> ADP + Orthophosphate + Propanoyl-CoA (R00920, EC 6.2.1.13). Catalysed by acetate---CoA ligase (ADP-forming): C3E78_14085.
  Propanoate <=> Propanoyl-CoA. ATP + Propanoate + CoA <=> AMP + Diphosphate + Propanoyl-CoA (R00925, EC 6.2.1.1). Catalysed by acetyl-CoA synthetase: acs.
  D-Tagatose 6-phosphate <=> D-Tagatose 1,6-bisphosphate. D-Tagatose 6-phosphate + ATP <=> D-Tagatose 1,6-bisphosphate + ADP (R03236, EC 2.7.1.11). Catalysed by 6-phosphofructokinase 1: C3E78_17525; ATP-dependent phosphofructokinase / diphosphate-dependent phosphofructokinase: C3E78_07060.
  D-Tagatose 6-phosphate <=> D-Tagatose 1,6-bisphosphate. CTP + D-Tagatose 6-phosphate <=> CDP + D-Tagatose 1,6-bisphosphate (R03237, EC 2.7.1.11). Catalysed by 6-phosphofructokinase 1: C3E78_17525.
  D-Tagatose 6-phosphate <=> D-Tagatose 1,6-bisphosphate. UTP + D-Tagatose 6-phosphate <=> UDP + D-Tagatose 1,6-bisphosphate (R03238, EC 2.7.1.11). Catalysed by 6-phosphofructokinase 1: C3E78_17525.
  D-Tagatose 6-phosphate <=> D-Tagatose 1,6-bisphosphate. ITP + D-Tagatose 6-phosphate <=> IDP + D-Tagatose 1,6-bisphosphate (R03239, EC 2.7.1.11). Catalysed by 6-phosphofructokinase 1: C3E78_17525.
  myo-Inositol 4-phosphate <=> myo-Inositol. myo-Inositol 4-phosphate + H2O <=> myo-Inositol + Orthophosphate (R01186, EC 3.1.3.25). Catalysed by myo-inositol-1(or 4)-monophosphatase: C3E78_07605, C3E78_08335.
  N-Carbamoylputrescine <=> Putrescine. N-Carbamoylputrescine + H2O <=> Putrescine + CO2 + Ammonia (R01152, EC 3.5.1.53). Catalysed by N-carbamoylputrescine amidase: C3E78_08810.
  Putrescine <=> 4-Aminobutyraldehyde. Putrescine + Oxygen + H2O <=> 4-Aminobutyraldehyde + Ammonia + Hydrogen peroxide (R01151, EC 1.4.3.10). Catalysed by putrescine oxidase: C3E78_04525.
  4-Aminobutyraldehyde <=> 4-Aminobutanoate. 4-Aminobutyraldehyde + NADP+ + H2O <=> 4-Aminobutanoate + NADPH + H+ (R01986, EC 1.2.1.3). Catalysed by aldehyde dehydrogenase (NAD+): C3E78_02860.
  4-Aminobutyraldehyde <=> 4-Aminobutanoate. 4-Aminobutyraldehyde + NAD+ + H2O <=> 4-Aminobutanoate + NADH + H+ (R02549, EC 1.2.1.3). Catalysed by aldehyde dehydrogenase (NAD+): C3E78_02860.
  N-Methylputrescine <=> 1-Methylpyrrolinium. N-Methylputrescine + Oxygen + H+ <=> 1-Methylpyrrolinium + Hydrogen peroxide + Ammonia (R04027, EC 1.4.3.21). Catalysed by primary-amine oxidase: tynA.
  L-Glutamate 5-semialdehyde <=> L-Glutamate. L-Glutamate 5-semialdehyde + NAD+ + H2O <=> L-Glutamate + NADH + H+ (R00245, EC 1.2.1.88). Catalysed by RHH-type transcriptional regulator, proline utilization regulon repressor / proline dehydrogenase / delta 1-pyrroline-5-carboxylate dehydrogenase: C3E78_07590.
  D-Galactose <=> D-Tagatose (R13545, EC 5.3.1.4). Catalysed by L-arabinose isomerase: C3E78_16390.
  UDP-L-arabinose <=> UDP-L-arabinofuranose (R09009, EC 5.4.99.9). Catalysed by UDP-galactopyranose mutase: glf.
  sn-Glycerol 3-phosphate <=> Glycerol. sn-Glycerol 3-phosphate + H2O <=> Glycerol + Orthophosphate (R00841, EC 3.1.3.21). Catalysed by glycerol-1-phosphatase: C3E78_09935.
  sn-Glycerol 3-phosphate <=> Glycerone phosphate. sn-Glycerol 3-phosphate + NAD+ <=> Glycerone phosphate + NADH + H+ (R00842, EC 1.1.1.94). Catalysed by glycerol-3-phosphate dehydrogenase (NAD(P)+): C3E78_06180.
  sn-Glycerol 3-phosphate <=> Glycerone phosphate. sn-Glycerol 3-phosphate + NADP+ <=> Glycerone phosphate + NADPH + H+ (R00844, EC 1.1.1.94). Catalysed by glycerol-3-phosphate dehydrogenase (NAD(P)+): C3E78_06180.
  sn-Glycerol 3-phosphate <=> Glycerol. ATP + Glycerol <=> ADP + sn-Glycerol 3-phosphate (R00847, EC 2.7.1.30). Catalysed by glycerol kinase: C3E78_05060, glpK (C3E78_06015), glpK (C3E78_06030).
  sn-Glycerol 3-phosphate <=> Glycerone phosphate. sn-Glycerol 3-phosphate + FAD <=> Glycerone phosphate + FADH2 (R00848, EC 1.1.5.3). Catalysed by glycerol-3-phosphate dehydrogenase: C3E78_05065, C3E78_06035.
  1,2-Diacyl-sn-glycerol <=> Phosphatidate. ATP + 1,2-Diacyl-sn-glycerol <=> ADP + Phosphatidate (R02240, EC 2.7.1.107). Catalysed by diacylglycerol kinase (ATP): C3E78_01735, C3E78_09365.
  Taurocholate <=> Cholic acid. Taurocholate + H2O <=> Cholic acid + Taurine (R02797, EC 3.5.1.24). Catalysed by choloylglycine hydrolase: C3E78_15230.
  Glycocholate <=> Cholic acid. Glycocholate + H2O <=> Cholic acid + Glycine (R05835, EC 3.5.1.24). Catalysed by choloylglycine hydrolase: C3E78_15230.
  CDP-diacylglycerol <=> Phosphatidylglycerophosphate. CDP-diacylglycerol + sn-Glycerol 3-phosphate <=> CMP + Phosphatidylglycerophosphate (R01801, EC 2.7.8.5). Catalysed by CDP-diacylglycerol---glycerol-3-phosphate 3-phosphatidyltransferase: C3E78_11245.
  CDP-diacylglycerol + Phosphatidylglycerol <=> Cardiolipin. Phosphatidylglycerol + CDP-diacylglycerol <=> Cardiolipin + CMP (R02030, EC 2.7.8.41). Catalysed by cardiolipin synthase (CMP-forming): C3E78_09695.
  D-Glucose 6-phosphate <=> D-Glucose. ATP + D-Glucose <=> ADP + D-Glucose 6-phosphate (R00299, EC 2.7.1.2). Catalysed by glucokinase: C3E78_07040, C3E78_07045.
  D-Glucose 6-phosphate <=> D-Fructose 6-phosphate (R00771, EC 5.3.1.9). Catalysed by glucose-6-phosphate isomerase: C3E78_08260.
  D-Glucose 6-phosphate <=> 1D-myo-Inositol 3-phosphate (R07324, EC 5.5.1.4). Catalysed by myo-inositol-1-phosphate synthase: C3E78_17950.
  Glutathione <=> Cys-Gly. Glutathione + H2O <=> Cys-Gly + L-Glutamate (R00494, EC 3.4.19.13). Catalysed by gamma-glutamyltranspeptidase / glutathione hydrolase: ggt (C3E78_13160), C3E78_13695, C3E78_14430.
  Cys-Gly <=> Glycine + L-Cysteine. Cys-Gly + H2O <=> L-Cysteine + Glycine (R00899, EC 3.4.11.1, 3.4.11.2). Catalysed by leucyl aminopeptidase: C3E78_06895; aminopeptidase N: pepN (C3E78_05280).
  Glutathione <=> (5-L-Glutamyl)-L-amino acid. Glutathione + L-Amino acid <=> Cys-Gly + (5-L-Glutamyl)-L-amino acid (R01262, EC 2.3.2.2). Catalysed by gamma-glutamyltranspeptidase / glutathione hydrolase: ggt, C3E78_13695, C3E78_14430.
  R-S-Glutathione <=> R-S-Cysteinylglycine. R-S-Glutathione + H2O <=> R-S-Cysteinylglycine + L-Glutamate (R03916, EC 2.3.2.2). Catalysed by gamma-glutamyltranspeptidase / glutathione hydrolase: ggt, C3E78_13695, C3E78_14430.
  R-S-Cysteinylglycine <=> S-Substituted L-cysteine. R-S-Cysteinylglycine + H2O <=> S-Substituted L-cysteine + Glycine (R04951, EC 3.4.11.1, 3.4.11.2). Catalysed by leucyl aminopeptidase: C3E78_06895; aminopeptidase N: pepN.
  4-Hydroxy-2-oxoglutarate <=> Glyoxylate. 4-Hydroxy-2-oxoglutarate <=> Pyruvate + Glyoxylate (R00470, EC 4.1.3.42). Catalysed by 2-dehydro-3-deoxyphosphogluconate aldolase / (4S)-4-hydroxy-2-oxoglutarate aldolase: C3E78_00585.
  ITP <=> IMP. ITP + H2O <=> IMP + Diphosphate (R00720, EC 3.6.1.66). Catalysed by XTP/dITP diphosphohydrolase: rdgB.
  ITP <=> IDP. ATP + IDP <=> ADP + ITP (R00722, EC 2.7.4.6). Catalysed by nucleoside-diphosphate kinase: C3E78_05570.
  Ethanol <=> Acetaldehyde. Ethanol + NADP+ <=> Acetaldehyde + NADPH + H+ (R00746, EC 1.1.1.2). Catalysed by alcohol dehydrogenase (NADP+): C3E78_13795.
  Mannitol <=> D-Fructose. Mannitol + NAD+ <=> D-Fructose + NADH + H+ (R00868, EC 1.1.1.67). Catalysed by mannitol 2-dehydrogenase: C3E78_04030.
  D-Sorbitol <=> D-Fructose. D-Sorbitol + NAD+ <=> D-Fructose + NADH + H+ (R00875, EC 1.1.1.14). Catalysed by L-iditol 2-dehydrogenase: C3E78_05485.
  Dolichyl phosphate D-mannose <=> GDP-mannose + Dolichyl phosphate. GDP-mannose + Dolichyl phosphate <=> GDP + Dolichyl phosphate D-mannose (R01009, EC 2.4.1.83). Catalysed by dolichol-phosphate mannosyltransferase: C3E78_09400.
  Butanal <=> Butanoyl-CoA. Butanal + CoA + NAD+ <=> Butanoyl-CoA + NADH + H+ (R01172, EC 1.2.1.10). Catalysed by acetaldehyde dehydrogenase: C3E78_16530.
  O-Acetyl-L-homoserine <=> L-Homocysteine. O-Acetyl-L-homoserine + Hydrogen sulfide <=> L-Homocysteine + Acetate (R01287, EC 2.5.1.49). Catalysed by O-acetylhomoserine (thiol)-lyase: C3E78_17535.
  D-Xylose <=> D-Xylulose (R01432, EC 5.3.1.5). Catalysed by xylose isomerase: C3E78_08060.
  D-Xylose <=> Xylitol. Xylitol + Oxygen <=> D-Xylose + Hydrogen peroxide (R07152, EC 1.1.3.41). Catalysed by alditol oxidase: C3E78_12990.
  Cob(I)alamin <=> Cobamide coenzyme. ATP + Cob(I)alamin <=> Triphosphate + Cobamide coenzyme (R01492, EC 2.5.1.17). Catalysed by cob(I)alamin adenosyltransferase: C3E78_12410; cob(I)alamin adenosyltransferase: cobO.
  Deoxycytidine <=> dCMP. dCMP + H2O <=> Deoxycytidine + Orthophosphate (R01664, EC 3.1.3.5). Catalysed by 5'-nucleotidase: C3E78_14010, C3E78_14015; 5'-nucleotidase: C3E78_03530.
  Pyridoxal <=> Pyridoxine. Pyridoxine + NADP+ <=> Pyridoxal + NADPH + H+ (R01708, EC 1.1.1.65). Catalysed by pyridoxine 4-dehydrogenase: C3E78_00380, C3E78_01010.
  Pyridoxal <=> Pyridoxamine. Pyridoxamine + H2O + Oxygen <=> Pyridoxal + Ammonia + Hydrogen peroxide (R01710, EC 1.4.3.5). Catalysed by pyridoxamine 5'-phosphate oxidase: pdxH.
  Pyridoxal <=> Pyridoxine. Pyridoxine + Oxygen <=> Pyridoxal + Hydrogen peroxide (R01711, EC 1.4.3.5). Catalysed by pyridoxamine 5'-phosphate oxidase: pdxH.
  (R)-S-Lactoylglutathione <=> (R)-Lactate. (R)-S-Lactoylglutathione + H2O <=> Glutathione + (R)-Lactate (R01736, EC 3.1.2.6). Catalysed by hydroxyacylglutathione hydrolase: C3E78_10320.
  O-Acetyl-L-homoserine <=> L-Homoserine. Acetyl-CoA + L-Homoserine <=> CoA + O-Acetyl-L-homoserine (R01776, EC 2.3.1.31). Catalysed by homoserine O-acetyltransferase/O-succinyltransferase: C3E78_17540.
  O-Acetyl-L-homoserine <=> L-Homocysteine. O-Acetyl-L-homoserine + Thiosulfate + Thioredoxin + H+ <=> L-Homocysteine + Sulfite + Thioredoxin disulfide + Acetate (R02026). Catalysed by cystathionine gamma-synthase: C3E78_06185, C3E78_10720; O-acetylhomoserine (thiol)-lyase: C3E78_17535.
  Imidazole-4-acetaldehyde <=> Imidazole-4-acetate. Imidazole-4-acetaldehyde + NAD+ + H2O <=> Imidazole-4-acetate + NADH + H+ (R04065, EC 1.2.1.3). Catalysed by aldehyde dehydrogenase (NAD+): C3E78_02860.
  Nicotinamide-beta-riboside <=> Nicotinamide. Nicotinamide-beta-riboside + Orthophosphate <=> Nicotinamide + alpha-D-Ribose 1-phosphate (R02294, EC 2.4.2.1). Catalysed by purine-nucleoside phosphorylase: C3E78_13985.
  Nicotinamide-beta-riboside <=> Nicotinamide D-ribonucleotide. Nicotinamide D-ribonucleotide + H2O <=> Nicotinamide-beta-riboside + Orthophosphate (R02323, EC 3.1.3.5). Catalysed by 5'-nucleotidase: C3E78_14010, C3E78_14015; 5'-nucleotidase: C3E78_03530.
  Nicotinamide D-ribonucleotide <=> NAD+. NAD+ + H2O <=> AMP + Nicotinamide D-ribonucleotide (R00103, EC 3.6.1.22). Catalysed by NAD+ diphosphatase: C3E78_13570.
  Nicotinamide D-ribonucleotide <=> NAD+. ATP + Nicotinamide D-ribonucleotide <=> Diphosphate + NAD+ (R00137, EC 2.7.7.18). Catalysed by nicotinate-nucleotide adenylyltransferase: C3E78_05670.
  Nicotinamide D-ribonucleotide <=> Nicotinate D-ribonucleotide. Nicotinamide D-ribonucleotide + H2O <=> Nicotinate D-ribonucleotide + Ammonia (R02322, EC 3.5.1.42). Catalysed by nicotinamide-nucleotide amidase: C3E78_11240.
  L-Rhamnose <=> L-Rhamnulose (R02437, EC 5.3.1.14). Catalysed by L-rhamnose isomerase / sugar isomerase: rhaI (C3E78_04070).
  L-Rhamnulose <=> L-Rhamnulose 1-phosphate. ATP + L-Rhamnulose <=> ADP + L-Rhamnulose 1-phosphate (R03014, EC 2.7.1.5). Catalysed by rhamnulokinase: C3E78_04080.
  2-Dehydro-3-deoxy-L-rhamnonate <=> 2,4-Diketo-3-deoxy-L-fuconate. 2-Dehydro-3-deoxy-L-rhamnonate + NAD+ <=> 2,4-Diketo-3-deoxy-L-fuconate + NADH + H+ (R11339, EC 1.1.1.401). Catalysed by 2-dehydro-3-deoxy-L-rhamnonate dehydrogenase (NAD+): C3E78_14060.
  Deoxycytidine <=> Deoxyuridine. Deoxycytidine + H2O <=> Deoxyuridine + Ammonia (R02485, EC 3.5.4.5). Catalysed by cytidine deaminase: C3E78_14150.
  Deoxyuridine <=> dUMP. ATP + Deoxyuridine <=> ADP + dUMP (R02099, EC 2.7.1.21). Catalysed by thymidine kinase: C3E78_07575.
  Deoxyuridine <=> dUMP. dUMP + H2O <=> Deoxyuridine + Orthophosphate (R02102, EC 3.1.3.5). Catalysed by 5'-nucleotidase: C3E78_14010, C3E78_14015; 5'-nucleotidase: C3E78_03530.
  Deoxyuridine <=> Uracil. Deoxyuridine + Orthophosphate <=> Uracil + 2-Deoxy-D-ribose 1-phosphate (R02484, EC 2.4.2.4, 2.4.2.1). Catalysed by thymidine phosphorylase: C3E78_14140; purine-nucleoside phosphorylase: C3E78_13985.
  Mannitol <=> D-Mannitol 1-phosphate. Protein N(pi)-phospho-L-histidine + Mannitol <=> Protein histidine + D-Mannitol 1-phosphate (R02704, EC 2.7.1.197). Catalysed by mannitol PTS system EIIA component: C3E78_05490; mannitol PTS system EIICBA or EIICB component: C3E78_05500.
  beta-D-Fructose 6-phosphate <=> alpha-D-Glucose 6-phosphate. alpha-D-Glucose 6-phosphate <=> beta-D-Fructose 6-phosphate (R02740, EC 5.3.1.9). Catalysed by glucose-6-phosphate isomerase: C3E78_08260.
  2-Deoxy-D-ribose 5-phosphate <=> D-Glyceraldehyde 3-phosphate. 2-Deoxy-D-ribose 5-phosphate <=> D-Glyceraldehyde 3-phosphate + Acetaldehyde (R01066, EC 4.1.2.4). Catalysed by deoxyribose-phosphate aldolase: deoC (C3E78_14020).
  3-Oxoacyl-[acyl-carrier protein] <=> (3R)-3-Hydroxyacyl-[acyl-carrier protein]. (3R)-3-Hydroxyacyl-[acyl-carrier protein] + NADP+ <=> 3-Oxoacyl-[acyl-carrier protein] + NADPH + H+ (R02767, EC 1.1.1.100). Catalysed by 3-oxoacyl-[acyl-carrier protein] reductase: C3E78_01930, C3E78_02925, C3E78_05215, C3E78_08100, C3E78_13660, C3E78_14040.
  UDP-N-acetylmuramoyl-L-alanine <=> UDP-N-acetylmuramoyl-L-alanyl-D-glutamate. ATP + UDP-N-acetylmuramoyl-L-alanine + D-Glutamate <=> ADP + Orthophosphate + UDP-N-acetylmuramoyl-L-alanyl-D-glutamate (R02783, EC 6.3.2.9). Catalysed by UDP-N-acetylmuramoylalanine--D-glutamate ligase: C3E78_07140.
  UDP-N-acetylmuramoyl-L-alanyl-gamma-D-glutamyl-L-lysine <=> UDPMurNAc(oyl-L-Ala-D-gamma-Glu-L-Lys-D-Ala-D-Ala). ATP + UDP-N-acetylmuramoyl-L-alanyl-gamma-D-glutamyl-L-lysine + D-Alanyl-D-alanine <=> ADP + Orthophosphate + UDPMurNAc(oyl-L-Ala-D-gamma-Glu-L-Lys-D-Ala-D-Ala) (R04573, EC 6.3.2.10). Catalysed by UDP-N-acetylmuramoyl-tripeptide--D-alanyl-D-alanine ligase: C3E78_07130.
  UDPMurNAc(oyl-L-Ala-D-gamma-Glu-L-Lys-D-Ala-D-Ala) <=> MurAc(oyl-L-Ala-D-gamma-Glu-L-Lys-D-Ala-D-Ala)-diphospho-undecaprenol. UDPMurNAc(oyl-L-Ala-D-gamma-Glu-L-Lys-D-Ala-D-Ala) + di-trans,poly-cis-Undecaprenyl phosphate <=> UMP + MurAc(oyl-L-Ala-D-gamma-Glu-L-Lys-D-Ala-D-Ala)-diphospho-undecaprenol (R05629, EC 2.7.8.13). Catalysed by phospho-N-acetylmuramoyl-pentapeptide-transferase: C3E78_07135.
  MurAc(oyl-L-Ala-D-gamma-Glu-L-Lys-D-Ala-D-Ala)-diphospho-undecaprenol <=> Undecaprenyl-diphospho-N-acetylmuramoyl-(N-acetylglucosamine)-L-alanyl-gamma-D-glutamyl-L-lysyl-D-alanyl-D-alanine. MurAc(oyl-L-Ala-D-gamma-Glu-L-Lys-D-Ala-D-Ala)-diphospho-undecaprenol + UDP-N-acetyl-alpha-D-glucosamine <=> Undecaprenyl-diphospho-N-acetylmuramoyl-(N-acetylglucosamine)-L-alanyl-gamma-D-glutamyl-L-lysyl-D-alanyl-D-alanine + UDP (R05662, EC 2.4.1.227). Catalysed by UDP-N-acetylglucosamine--N-acetylmuramyl-(pentapeptide) pyrophosphoryl-undecaprenol N-acetylglucosamine transferase: murG.
  XTP <=> Xanthosine 5'-phosphate. XTP + H2O <=> Xanthosine 5'-phosphate + Diphosphate (R02720, EC 3.6.1.66). Catalysed by XTP/dITP diphosphohydrolase: rdgB.
  Pantetheine <=> Pantetheine 4'-phosphate. ATP + Pantetheine <=> ADP + Pantetheine 4'-phosphate (R02971, EC 2.7.1.33). Catalysed by type I pantothenate kinase: C3E78_14665; type III pantothenate kinase: C3E78_15910.
  UDP-N-acetylmuramoyl-L-alanine <=> UDP-N-acetylmuramate. ATP + UDP-N-acetylmuramate + L-Alanine <=> ADP + Orthophosphate + UDP-N-acetylmuramoyl-L-alanine (R03193, EC 6.3.2.8). Catalysed by UDP-N-acetylmuramate--alanine ligase: murC (C3E78_07155).
  O-Acetyl-L-homoserine <=> L-Cystathionine. O-Acetyl-L-homoserine + L-Cysteine <=> L-Cystathionine + Acetate (R03217, EC 2.5.1.48). Catalysed by cystathionine gamma-synthase: C3E78_06185, C3E78_10720.
  4-Trimethylammoniobutanal <=> 4-Trimethylammoniobutanoate. 4-Trimethylammoniobutanal + NAD+ + H2O <=> 4-Trimethylammoniobutanoate + NADH + H+ (R03283, EC 1.2.1.3). Catalysed by aldehyde dehydrogenase (NAD+): C3E78_02860.
  3-(2,3-Dihydroxyphenyl)propanoate <=> 2-Hydroxy-6-oxonona-2,4-diene-1,9-dioate. 3-(2,3-Dihydroxyphenyl)propanoate + Oxygen <=> 2-Hydroxy-6-oxonona-2,4-diene-1,9-dioate (R04376, EC 1.13.11.16). Catalysed by 2,3-dihydroxyphenylpropionate 1,2-dioxygenase: C3E78_16585.
  Carbamate <=> Carbamoyl phosphate. ATP + Carbamate <=> ADP + Carbamoyl phosphate (R01395, EC 2.7.2.2, 6.3.5.5). Catalysed by carbamate kinase: arcC; carbamoyl-phosphate synthase large subunit: carB; carbamoyl-phosphate synthase small subunit: C3E78_10215.
  D-Allose 6-phosphate <=> D-Allulose 6-phosphate (R09030, EC 5.3.1.6). Catalysed by ribose 5-phosphate isomerase B: C3E78_05305.
  L-Selenocysteine <=> L-Alanine + Hydrogen selenide. L-Selenocysteine + Reduced acceptor <=> Hydrogen selenide + L-Alanine + Acceptor (R03599, EC 4.4.1.16). Catalysed by cysteine desulfurase / selenocysteine lyase: C3E78_08400.
  Aminoacetone <=> Methylglyoxal. Aminoacetone + H2O + Oxygen <=> Methylglyoxal + Ammonia + Hydrogen peroxide (R02529, EC 1.4.3.21). Catalysed by primary-amine oxidase: tynA.
  Phylloquinone <=> Phylloquinol. Phylloquinone + NADH + H+ <=> Phylloquinol + NAD+ (R03816, EC 1.6.5.2). Catalysed by NAD(P)H dehydrogenase (quinone): C3E78_09800, C3E78_10730; NAD(P)H dehydrogenase (quinone): C3E78_04250, C3E78_06670.
  Glutaminyl-tRNA <=> L-Glutamyl-tRNA(Gln). Glutaminyl-tRNA + L-Glutamate + Orthophosphate + ADP <=> L-Glutamyl-tRNA(Gln) + L-Glutamine + ATP + H2O (R03905, EC 6.3.5.7). Catalysed by aspartyl-tRNA(Asn)/glutamyl-tRNA(Gln) amidotransferase subunit A: C3E78_09480.
  3-Hydroxyisovaleryl-CoA <=> 3-Methylcrotonyl-CoA. 3-Hydroxyisovaleryl-CoA <=> 3-Methylcrotonyl-CoA + H2O (R04137, EC 4.2.1.17). Catalysed by enoyl-CoA hydratase: C3E78_04505, C3E78_12300; 3-hydroxyacyl-CoA dehydrogenase / enoyl-CoA hydratase / 3-hydroxybutyryl-CoA epimerase: C3E78_17675.
  (2S,3S)-3-Hydroxy-2-methylbutanoyl-CoA <=> 2-Methylacetoacetyl-CoA. (2S,3S)-3-Hydroxy-2-methylbutanoyl-CoA + NAD+ <=> 2-Methylacetoacetyl-CoA + NADH + H+ (R04203, EC 1.1.1.35). Catalysed by 3-hydroxyacyl-CoA dehydrogenase / enoyl-CoA hydratase / 3-hydroxybutyryl-CoA epimerase: C3E78_17675.
  (2S,3S)-3-Hydroxy-2-methylbutanoyl-CoA <=> 2-Methylbut-2-enoyl-CoA. (2S,3S)-3-Hydroxy-2-methylbutanoyl-CoA <=> 2-Methylbut-2-enoyl-CoA + H2O (R04204, EC 4.2.1.17). Catalysed by enoyl-CoA hydratase: C3E78_04505, C3E78_12300; 3-hydroxyacyl-CoA dehydrogenase / enoyl-CoA hydratase / 3-hydroxybutyryl-CoA epimerase: C3E78_17675.
  2-Methylbut-2-enoyl-CoA <=> (S)-2-Methylbutanoyl-CoA. (S)-2-Methylbutanoyl-CoA + Acceptor <=> 2-Methylbut-2-enoyl-CoA + Reduced acceptor (R03172, EC 1.3.8.5, 1.3.8.7). Catalysed by acyl-CoA dehydrogenase: C3E78_01200, C3E78_02895, C3E78_02910, C3E78_08505, C3E78_17025, C3E78_17470; short-chain 2-methylacyl-CoA dehydrogenase: C3E78_13950.
  Phenylpropanoate <=> cis-3-(Carboxy-ethyl)-3,5-cyclo-hexadiene-1,2-diol. Phenylpropanoate + Oxygen + NADH + H+ <=> cis-3-(Carboxy-ethyl)-3,5-cyclo-hexadiene-1,2-diol + NAD+ (R06782, EC 1.14.12.19). Catalysed by 3-phenylpropionate/trans-cinnamate dioxygenase ferredoxin reductase component: C3E78_03675, C3E78_13680; 3-phenylpropionate/trans-cinnamate dioxygenase ferredoxin component: C3E78_08390, C3E78_13690.
  5-Hydroxyindoleacetaldehyde <=> 5-Hydroxyindoleacetate. 5-Hydroxyindoleacetaldehyde + NAD+ + H2O <=> 5-Hydroxyindoleacetate + H+ + NADH (R04903, EC 1.2.1.3). Catalysed by aldehyde dehydrogenase (NAD+): C3E78_02860.
  L-Selenocysteine <=> L-Selenocystathionine. O-Phosphorylhomoserine + L-Selenocysteine <=> L-Selenocystathionine + Orthophosphate (R04944, EC 2.5.1.48). Catalysed by cystathionine gamma-synthase: C3E78_06185, C3E78_10720.
  L-Selenocystathionine <=> Selenohomocysteine. L-Selenocystathionine + H2O <=> Selenohomocysteine + Ammonia + Pyruvate (R04941, EC 4.4.1.13). Catalysed by cysteine-S-conjugate beta-lyase: C3E78_01035.
  Selenohomocysteine <=> L-Selenomethionine. Selenohomocysteine + 5-Methyltetrahydropteroyltri-L-glutamate <=> L-Selenomethionine + Tetrahydropteroyltri-L-glutamate (R09365, EC 2.1.1.13). Catalysed by 5-methyltetrahydrofolate--homocysteine methyltransferase: C3E78_04165, C3E78_09255.
  L-Selenomethionine <=> Selenomethionyl-tRNA(Met). ATP + L-Selenomethionine + tRNA(Met) <=> AMP + Diphosphate + Selenomethionyl-tRNA(Met) (R04773, EC 6.1.1.10). Catalysed by methionyl-tRNA synthetase: C3E78_03720.
  L-Selenocysteine <=> L-Selenocystathionine. O-Succinyl-L-homoserine + L-Selenocysteine <=> L-Selenocystathionine + Succinate (R04946, EC 2.5.1.48). Catalysed by cystathionine gamma-synthase: C3E78_06185, C3E78_10720.
  trans-3-Chloroacrylic acid <=> trans-3-Chloroallyl aldehyde. trans-3-Chloroallyl aldehyde + H2O <=> trans-3-Chloroacrylic acid + 2 H+ (R05237, EC 1.2.1.3). Catalysed by aldehyde dehydrogenase (NAD+): C3E78_02860.
  cis-3-Chloroacrylic acid <=> cis-3-Chloroallyl aldehyde. cis-3-Chloroallyl aldehyde + H2O <=> cis-3-Chloroacrylic acid + 2 H+ (R05238, EC 1.2.1.3). Catalysed by aldehyde dehydrogenase (NAD+): C3E78_02860.
  Chloroacetic acid <=> Chloroacetaldehyde. Chloroacetaldehyde + NAD+ + H2O <=> Chloroacetic acid + NADH + H+ (R05286, EC 1.2.1.3). Catalysed by aldehyde dehydrogenase (NAD+): C3E78_02860.
  Chloroacetic acid <=> Glycolate. Chloroacetic acid + H2O <=> Glycolate + Hydrochloric acid (R05287, EC 3.8.1.2). Catalysed by 2-haloacid dehalogenase: C3E78_02140.
  Cobalt-precorrin 3 <=> Cobalt-precorrin 4. Cobalt-precorrin 3 + S-Adenosyl-L-methionine <=> Cobalt-precorrin 4 + S-Adenosyl-L-homocysteine (R05809, EC 2.1.1.131). Catalysed by precorrin-2 C20-methyltransferase / precorrin-3B C17-methyltransferase: C3E78_16210.
  4'-Hydroxyacetophenone <=> 4-Hydroxyphenyl acetate. 4'-Hydroxyacetophenone + NADPH + H+ + Oxygen <=> 4-Hydroxyphenyl acetate + NADP+ + H2O (R06892, EC 1.14.13.84). Catalysed by 4-hydroxyacetophenone monooxygenase: C3E78_14050.
  (R)-Lipoate <=> Lipoyl-AMP. ATP + (R)-Lipoate <=> Diphosphate + Lipoyl-AMP (R07770, EC 6.3.1.20). Catalysed by lipoate---protein ligase: C3E78_01015.
  1D-chiro-Inositol <=> 1-Keto-D-chiro-inositol. 1D-chiro-Inositol + NAD+ <=> 1-Keto-D-chiro-inositol + NADH + H+ (R09951, EC 1.1.1.369). Catalysed by myo-inositol 2-dehydrogenase / D-chiro-inositol 1-dehydrogenase: C3E78_05410, C3E78_05420.
  Linamarin <=> Acetone cyanohydrin. Linamarin + H2O <=> Acetone cyanohydrin + beta-D-Glucose (R10040, EC 3.2.1.21). Catalysed by beta-glucosidase: C3E78_05200, C3E78_07730; beta-glucosidase: C3E78_11205.
  (S)-2-Aminobutanoate <=> 2-Oxobutanoate. (S)-2-Aminobutanoate + 2-Oxoglutarate <=> 2-Oxobutanoate + L-Glutamate (R10991, EC 2.6.1.42). Catalysed by branched-chain amino acid aminotransferase: C3E78_10540, C3E78_11920.
  (R)-Lipoate <=> Enzyme N6-(lipoyl)lysine. ATP + (R)-Lipoate + [Lipoyl-carrier protein]-L-lysine <=> Protein N6-(lipoyl)lysine + AMP + Diphosphate (R11143, EC 6.3.1.20). Catalysed by lipoate---protein ligase: C3E78_01015.
  (R)-Lipoate <=> Lipoylprotein. ATP + (R)-Lipoate + Glycine cleavage system H <=> Lipoylprotein + AMP + Diphosphate (R12433, EC 6.3.1.20). Catalysed by lipoate---protein ligase: C3E78_01015.
  Dihydrolipoate <=> Dihydrolipoyl-AMP. ATP + Dihydrolipoate <=> Dihydrolipoyl-AMP + Diphosphate (R12434). Catalysed by lipoate---protein ligase: C3E78_01015.
  Daidzin <=> Daidzein. Daidzin + H2O <=> Daidzein + beta-D-Glucose (R13051, EC 3.2.1.21). Catalysed by beta-glucosidase: C3E78_05200, C3E78_07730; beta-glucosidase: C3E78_11205.
  2-Aminoethylphosphonate <=> Phosphonoacetaldehyde. 2-Aminoethylphosphonate + Oxygen + H2O <=> Phosphonoacetaldehyde + Ammonia + Hydrogen peroxide (R13389, EC 1.5.3.27). Catalysed by 2-(methylaminoethyl)phosphonate oxidase: C3E78_13080.
  D-Cysteate <=> Pyruvate. D-Cysteate + H2O <=> Pyruvate + HSO3- + Ammonia (R13759). Catalysed by L-cysteate sulfo-lyase: C3E78_06300.

[Other genes on the map]
  atpB (C3E78_12460): ATP synthase F0 subunit [K02108]
  atpE (C3E78_12455): ATP synthase F0 subunit [K02110]
  C3E78_12440: F0F1 ATP synthase subunit alpha [K02111; EC 7.1.2.2, 7.2.2.1]
  atpD (C3E78_12430): F0F1 ATP synthase subunit beta [K02112; EC 7.1.2.2, 7.2.2.1]
  C3E78_12445: F0F1 ATP synthase subunit delta [K02113]
  C3E78_12425: F0F1 ATP synthase subunit epsilon [K02114]
  C3E78_12435: F0F1 ATP synthase subunit gamma [K02115]
  ctaD (C3E78_06955): cytochrome c oxidase subunit I [K02274; EC 7.1.1.9]
  coxB (C3E78_06950): cytochrome c oxidase subunit II [K02275; EC 7.1.1.9]
  C3E78_07120: penicillin-binding protein 2 [K03587; EC 3.4.16.4]
  C3E78_16445: NADH dehydrogenase FAD-containing subunit [K03885; EC 1.6.5.9]
  C3E78_06970: ubiquinol-cytochrome c reductase cytochrome b subunit [K03891; EC 7.1.1.8]
  C3E78_00170: cell division protein FtsI [K05364]
  dacB (C3E78_16005): D-alanyl-D-alanine carboxypeptidase/D-alanyl-D-alanine-endopeptidase [K07259; EC 3.4.16.4, 3.4.21.-]
  C3E78_17095: N-acyl-D-glucosamine 2-epimerase [K18479; EC 5.3.1.31]
  C3E78_01025: acyl-CoA desaturase [K22769; EC 1.14.19.-]
  C3E78_06565: acyl-CoA desaturase [K22769; EC 1.14.19.-]
  C3E78_01030: stearoyl-CoA 9-desaturase [K22770]
  C3E78_06570: hypothetical protein [K22770]

[Modules complete in this genome]
  Valine/isoleucine biosynthesis, pyruvate => valine / 2-oxobutanoate => isoleucine (M00019)
  Serine biosynthesis, glycerate-3P => serine (M00020)
  Cysteine biosynthesis, serine => cysteine (M00021)
  Tetrahydrofolate biosynthesis, GTP => THF (M00126)
  C10-C20 isoprenoid biosynthesis, bacteria (M00364)
  C10-C20 isoprenoid biosynthesis, archaea (M00365)
  Histidine biosynthesis, PRPP => histidine (M00026)
  Ornithine biosynthesis, glutamate => ornithine (M00028)
  De novo purine biosynthesis, PRPP + glutamine => IMP (M00048)
  Adenine ribonucleotide biosynthesis, IMP => ADP,ATP (M00049)
  Guanine ribonucleotide biosynthesis, IMP => GDP,GTP (M00050)
  Pyrimidine ribonucleotide biosynthesis, UMP => UDP/UTP,CDP/CTP (M00052)
  beta-Oxidation, acyl-CoA synthesis (M00086)
  C1-unit interconversion, prokaryotes (M00140)
  NADH:quinone oxidoreductase, prokaryotes (M00144)
  Citrate cycle, first carbon oxidation, oxaloacetate => 2-oxoglutarate (M00010)
  Citrate cycle, second carbon oxidation, 2-oxoglutarate => oxaloacetate (M00011)
  Glycolysis, core module involving three-carbon compounds (M00002)
  Gluconeogenesis, oxaloacetate => fructose-6P (M00003)
  Pentose phosphate pathway (Pentose phosphate cycle) (M00004)
  PRPP biosynthesis, ribose-5P => PRPP (M00005)
  Pentose phosphate pathway, oxidative phase, glucose-6P => ribulose-5P (M00006)
  Glycolysis (Embden-Meyerhof pathway), glucose => pyruvate (M00001)
  NAD biosynthesis, aspartate => quinolinate => NAD (M00115)
  Pentose phosphate pathway, non-oxidative phase, fructose-6P => ribose-5P (M00007)
  Citrate cycle (TCA cycle, Krebs cycle) (M00009)
  Proline biosynthesis, glutamate => proline (M00015)
  Lysine biosynthesis, succinyl-DAP pathway, aspartate => lysine (M00016)
  Methionine biosynthesis, aspartate => homoserine => methionine (M00017)
  Threonine biosynthesis, aspartate => homoserine => threonine (M00018)
  Coenzyme A biosynthesis, pantothenate => CoA (M00120)
  Cobalamin biosynthesis, cobyrinate a,c-diamide => cobalamin (M00122)
  Propanoyl-CoA metabolism, propanoyl-CoA => succinyl-CoA (M00741)
  Cytochrome bc1 complex respiratory unit (M00151)
  Cytochrome c oxidase, prokaryotes (M00155)
  Betaine biosynthesis, choline => betaine (M00555)
  Glycine cleavage system (M00621)
  Isoleucine biosynthesis, threonine => 2-oxobutanoate => isoleucine (M00570)
  F-type ATPase, prokaryotes and chloroplasts (M00157)
  Leucine biosynthesis, 2-oxoisovalerate => 2-oxoisocaproate (M00432)
  Fatty acid biosynthesis, elongation (M00083)
  CAM (Crassulacean acid metabolism), dark (M00168)
  Pyruvate oxidation, pyruvate => acetyl-CoA (M00307)
  beta-Oxidation (M00087)
  Arginine biosynthesis, ornithine => arginine (M00844)
  Siroheme biosynthesis, glutamyl-tRNA => siroheme (M00846)
  dTDP-L-Rha biosynthesis, Glc-1P => dTDP-L-Rha (M00793)
  Lipoic acid biosynthesis, plants and bacteria, octanoyl-ACP => dihydrolipoyl-E2/H (M00881)
  Proline degradation, proline => glutamate (M00970)
  Heme biosynthesis, bacteria, glutamyl-tRNA => coproporphyrin III => heme (M00926)
  UDP-GlcNAc biosynthesis, prokaryotes, Fru-6P => UDP-GlcNAc (M00909)
  Pyridoxal phosphate biosynthesis, R5P + glyceraldehyde-3P + glutamine => pyridoxal-P (M00916)
  UDP-MurNAc biosynthesis, Fru-6P => UDP-MurNAc (M00995)
  Ornithine-ammonia cycle (M00978)
  UDP-ManNAcA biosynthesis, UDP-GlcNAc => UDP-ManNAcA (M01014)
  UDP-Galf biosynthesis, UDP-Glc => UDP-Galf (M01004)
  GDP-Man biosynthesis, Fru-6P => GDP-Man (M01000)

[Related pathways]
  Glycolysis / Gluconeogenesis; Citrate cycle (TCA cycle); Pentose phosphate pathway; Pentose and glucuronate interconversions; Fructose and mannose metabolism; Galactose metabolism; Ascorbate and aldarate metabolism; Fatty acid biosynthesis; Fatty acid elongation; Fatty acid degradation; Secondary bile acid biosynthesis; Ubiquinone and other terpenoid-quinone biosynthesis; Oxidative phosphorylation; Arginine biosynthesis; Purine metabolism; Pyrimidine metabolism; Alanine, aspartate and glutamate metabolism; Glycine, serine and threonine metabolism; Monobactam biosynthesis; Cysteine and methionine metabolism; Valine, leucine and isoleucine degradation; Valine, leucine and isoleucine biosynthesis; Lysine biosynthesis; Lysine degradation; Penicillin and cephalosporin biosynthesis; Arginine and proline metabolism; Carbapenem biosynthesis; Histidine metabolism; Tyrosine metabolism; Phenylalanine metabolism; Chlorocyclohexane and chlorobenzene degradation; Benzoate degradation; Tryptophan metabolism; Phenylalanine, tyrosine and tryptophan biosynthesis; Novobiocin biosynthesis; beta-Alanine metabolism; Taurine and hypotaurine metabolism; Selenocompound metabolism; Cyanoamino acid metabolism; D-Amino acid metabolism; Glutathione metabolism; Starch and sucrose metabolism; Other types of O-glycan biosynthesis; Mannose type O-glycan biosynthesis; Amino sugar and nucleotide sugar metabolism; Streptomycin biosynthesis; Polyketide sugar unit biosynthesis; Acarbose and validamycin biosynthesis; O-Antigen nucleotide sugar biosynthesis; O-Antigen repeat unit biosynthesis; Exopolysaccharide biosynthesis; Peptidoglycan biosynthesis; Teichoic acid biosynthesis; Glycerolipid metabolism; Inositol phosphate metabolism; Glycerophospholipid metabolism; alpha-Linolenic acid metabolism; Sphingolipid metabolism; Pyruvate metabolism; Dioxin degradation; Xylene degradation; Chloroalkane and chloroalkene degradation; Aminobenzoate degradation; Glyoxylate and dicarboxylate metabolism; Nitrotoluene degradation; Propanoate metabolism; Styrene degradation; Butanoate metabolism; C5-Branched dibasic acid metabolism; One carbon pool by folate; Methane metabolism; Carbon fixation by Calvin cycle; Other carbon fixation pathways; Thiamine metabolism; Riboflavin metabolism; Vitamin B6 metabolism; Nicotinate and nicotinamide metabolism; Pantothenate and CoA biosynthesis; Biotin metabolism; Lipoic acid metabolism; Folate biosynthesis; Porphyrin metabolism; Terpenoid backbone biosynthesis; Limonene degradation; Carotenoid biosynthesis; Pinene, camphor and geraniol degradation; Nitrogen metabolism; Sulfur metabolism; Caprolactam degradation; Degradation of flavonoids; Biosynthesis of various plant secondary metabolites; Biosynthesis of unsaturated fatty acids; Biosynthesis of vancomycin group antibiotics
